Cardiolipin Biosynthesis CL(14:0/22:6(4Z,7Z,10Z,13Z,16Z,19Z)/18:2(9Z,12Z)/18:4(6Z,9Z,12Z,15Z)) (SMP0221408)

Organism: Homo sapiens
Category: Metabolite Pathway / Metabolic

Summary
Cardiolipin (CL) is an important component of the inner mitochondrial membrane where it constitutes about 20% of the total lipid composition. It is essential for the optimal function of numerous enzymes that are involved in mitochondrial energy metabolism (Wikipedia). Cardiolipin biosynthesis occurs mainly in the mitochondria, but there also exists an alternative synthesis route for CDP-diacylglycerol that takes place in the endoplasmic reticulum. This second route may supplement this pathway. All membrane-localized enzymes are coloured dark green in the image. First, dihydroxyacetone phosphate (or glycerone phosphate) from glycolysis is used by the cytosolic enzyme glycerol-3-phosphate dehydrogenase [NAD(+)] to synthesize sn-glycerol 3-phosphate. Second, the mitochondrial outer membrane enzyme glycerol-3-phosphate acyltransferase esterifies an acyl-group to the sn-1 position of sn-glycerol 3-phosphate to form 1-acyl-sn-glycerol 3-phosphate (lysophosphatidic acid or LPA). Third, the enzyme 1-acyl-sn-glycerol-3-phosphate acyltransferase converts LPA into phosphatidic acid (PA or 1,2-diacyl-sn-glycerol 3-phosphate) by esterifying an acyl-group to the sn-2 position of the glycerol backbone. PA is then transferred to the inner mitochondrial membrane to continue cardiolipin synthesis. Fourth, magnesium-dependent phosphatidate cytidylyltransferase catalyzes the conversion of PA into CDP-diacylglycerol. Fifth, CDP-diacylglycerol--glycerol-3-phosphate 3-phosphatidyltransferase synthesizes phosphatidylglycerophosphate (PGP). Sixth, phosphatidylglycerophosphatase and protein-tyrosine phosphatase dephosphorylates PGP to form phosphatidylglycerol (PG). Last, cardiolipin synthase catalyzes the synthesis of cardiolipin by transferring a phosphatidyl group from a second CDP-diacylglycerol to PG. It requires a divalent metal cation cofactor.

Reactions among these elements
1. Dihydroxyacetone phosphate + NADH => Glycerol 3-phosphate + NAD; enzyme: Glycerol-3-phosphate dehydrogenase [NAD(+)], cytoplasmic (GPD1)
2. CDP-DG(14:0/18:1(9Z)) + Glycerol 3-phosphate => PGP(14:0/18:1(9Z)) + Cytidine monophosphate; enzyme: CDP-diacylglycerol--glycerol-3-phosphate 3-phosphatidyltransferase, mitochondrial
3. Tetradecanoyl-CoA  + Glycerol 3-phosphate => Coenzyme A + LysoPA(14:0/0:0); enzyme: Glycerol-3-phosphate acyltransferase (GPAM), glycerol-3-phosphate acyltransferase
4. LysoPA(14:0/0:0) + Oleoyl-CoA => Coenzyme A + PA(14:0/18:1(9Z)); enzyme: 1-Acyl-sn-glycerol-3-phosphate acyltransferase epsilon

Proteins
Glycerol-3-phosphate dehydrogenase [NAD(+)], cytoplasmic (GPD1, P21695); 1-Acyl-sn-glycerol-3-phosphate acyltransferase epsilon (AGPAT5, Q9NUQ2); Phosphatidate cytidylyltransferase 2 (CDS2, O95674); CDP-diacylglycerol--glycerol-3-phosphate 3-phosphatidyltransferase, mitochondrial (PGS1, Q32NB8); Phosphatidylglycerophosphatase and protein-tyrosine phosphatase 1 (PTPMT1, Q8WUK0); Cardiolipin synthase (CRLS1, Q9UJA2); Glycerol-3-phosphate acyltransferase

Genes in the diagram
GPAM

Metabolites
CDP-DG(14:0/18:1(9Z)); Coenzyme A; Cytidine monophosphate; Cytidine triphosphate; Dihydroxyacetone phosphate; Glycerol 3-phosphate; Hydrogen Ion; LysoPA(14:0/0:0); NAD; NADH; Oleoyl-CoA; PA(14:0/18:1(9Z)); PG(16:0/16:0); PGP(14:0/18:1(9Z)); Phosphate; Pyrophosphate; Tetradecanoyl-CoA ; Water

References
PMID 16678169, PMID 21173190, PMID 22409430, PMID 18238778, PMID 24549054, PMID 7772607, PMID 14702039, PMID 17974005